One subsystem of 91891.57 (emmamglass/PATHGENN), a genome-scale metabolic model of Legionella pneumophila subsp. pneumophila: 5 reactions and 11 genes.
The model file names no subsystems; reactions are grouped by the subsystem or pathway that their identifiers have in BiGG, VMH, KEGG or MetaCyc, so a group may be only a fragment of its pathway.
Identifiers like hya:HY04AAS1_1631 are KEGG genes, often of other species, which seem to stand in for this genome's matching genes.

- 2-Phenyl-1,3-propanediol monocarbamate + NAD ⇌ 3-Carbamoyl-2-phenylpropionaldehyde + NADH + H+ in the cytosol. 2-phenyl-1,3-propanediol monocarbamate:NAD+ oxidoreductase (EC 1.1.1.1), encoded by hya:HY04AAS1_1631 or ret:RHE_CH02884 or rpc:RPC_2107 or reh:H16_B1699 or lph:LPV_2819.
- 4-Hydroxy-5-phenyltetrahydro-1,3-oxazin-2-one + NAD → 5-Phenyl-1,3-oxazinane-2,4-dione + NADH + H+ in the cytosol. 4-hydroxy-5-phenyltetrahydro-1,3-oxazin-2-one:NAD+ oxidoreductase (EC 1.1.1.1), encoded by hya:HY04AAS1_1631 or ret:RHE_CH02884 or rpc:RPC_2107 or reh:H16_B1699 or lph:LPV_2819.
- Aldophosphamide + NADH + H+ ⇌ Alcophosphamide + NAD in the cytosol. alcophosphamide:NAD+ oxidoreductase (EC 1.1.1.1), encoded by hya:HY04AAS1_1631 or ret:RHE_CH02884 or rpc:RPC_2107 or reh:H16_B1699 or lph:LPV_2819.
- GSH + Aldophosphamide ⇌ 4-Glutathionyl cyclophosphamide + H2O in the cytosol. 4-Glutathionyl Cyclophosphamide Hydrolase (EC 2.5.1.18), encoded by lpp:lpp1883 or rbd:ALSL_1589 or hsi:BOX17_13615 or sjp:SJA_C1-19860 or calh:IJ00_09070.
- Tamoxifen + NADPH + O2 ⇌ Tamoxifen N-oxide + H2O + NADP in the cytosol. tamoxifen,NADPH:oxygen oxidoreductase (N-oxide-forming) (EC 1.14.13.8), encoded by toq:HCG51_04390.

Subsystem: Drug metabolism - cytochrome P450